NT5020 (franciscozorrilla/melanie_screen_GEMs): Anaplerotic Reactions
Organism: an organism or community that the file does not name
6 reactions and 4 genes.
The model file names no subsystems; reactions are grouped by the subsystem or pathway that their identifiers have in BiGG, VMH, KEGG or MetaCyc, so a group may be only a fragment of its pathway.

1. Isocitrate lyase, EC 4.1.3.1
   Isocitrate → Glyoxylate + Succinate  (cytosol)

2. Malic enzyme (NAD), EC 1.1.1.39
   L-Malate + NAD+ → CO2 + NADH + Pyruvate  (cytosol)
   Genes: NC_014370_1_574

3. Malic enzyme (NADP), EC 1.1.1.40
   L-Malate + NADP+ → CO2 + NADPH + Pyruvate  (cytosol)
   Genes: NC_014371_1_466

4. Inorganic diphosphatase, EC 3.6.1.1
   H2O + Diphosphate → H+ + 2 Phosphate  (cytosol)
   Genes: NC_014370_1_1083

5. Inorganic triphosphatase, EC 3.6.1.25
   H2O + Inorganic triphosphate → H+ + Phosphate + Diphosphate  (cytosol)
   Genes: NC_014370_1_1083

6. Phosphoenolpyruvate carboxykinase, EC 4.1.1.49
   ATP + Oxaloacetate → ADP + CO2 + Phosphoenolpyruvate  (cytosol)
   Genes: NC_014370_1_1377

Genes: NC_014370_1_574, NC_014371_1_466, NC_014370_1_1083, NC_014370_1_1377